One subsystem of AGORA2 Streptococcus agalactiae CCUG 29376, a genome-scale metabolic model of Streptococcus agalactiae CCUG 29376, version 2.01: 8 reactions and 10 genes.

reaction | equation | compartment | EC | gene rule | PMID
2-dehydro-3-deoxy-6-phosphogalactonate aldolase | 2-Dehydro-3-deoxy-D-galactonate 6-phosphate <-> Glyceraldehyde 3-phosphate + Pyruvate | cytosol | 4.1.2.21 | SAG0055_RS118475 or folB [WP_000358071.1] | -
Tagatose-bisphosphate aldolase | D-Tagatose 1,6-biphosphate <-> Dihydroxyacetone phosphate + Glyceraldehyde 3-phosphate | cytosol | 4.1.2.40 | SAG0055_RS112845 | -
galactose-6-phosphate isomerase | 6-Phospho-D-galactose <-> D-Tagatose 6-phosphate | cytosol | 5.3.1.26 | SAG0055_RS112830 or SAG0055_RS112835 | -
Galactokinase | ATP + D-Galactose -> ADP + D-galactopyranose 1-phosphate + proton | cytosol | 2.7.1.6 | - | -
Galactose-1-Phosphate Uridylyltransferase | D-galactopyranose 1-phosphate + proton + UTP <-> Diphosphate + UDP-D-galactose(2-) | cytosol | 2.7.7.10, 2.7.7.64 | SAG0055_RS113615 | -
UDPglucose 4-Epimerase | UDPglucose <-> UDP-D-galactose(2-) | cytosol | 5.1.3.2 | SAG0055_RS112870 or SAG0055_RS116550 | -
UDPglucose-Hexose-1-Phosphate Uridylyltransferase | D-galactopyranose 1-phosphate + UDPglucose <-> D-Glucose 1-phosphate + UDP-D-galactose(2-) | cytosol | 2.7.7.12 | - | -
UTP-Glucose-1-Phosphate Uridylyltransferase | D-Glucose 1-phosphate + proton + UTP <-> Diphosphate + UDPglucose | cytosol | 2.7.7.9 | galU [WP_000868271.1] or SAG0055_RS112035 | -

Subsystem: Galactose metabolism